ecoli_k12-draft (kshitijtandon/fisabio-gapseq-workshop): menaquinol-6 biosynthesis
Organism: an organism or community that the file does not name
3 reactions and 1 gene.

1. rxn04674 (rxn04674_c0), EC 2.1.1.163
   S-Adenosyl-L-methionine + Demethylphylloquinone => H+ + S-Adenosyl-homocysteine + Vitamin K1  (cytosol)
   Genes: YP_026269.1

2. S-adenosylmethione:2-demthylmenaquinole methyltransferase (menaquinone 8) (rxn08130_c0), EC 2.1.1.163
   S-Adenosyl-L-methionine + 2-Demethylmenaquinol 8 => H+ + S-Adenosyl-homocysteine + Menaquinol 8  (cytosol)
   Genes: YP_026269.1

3. RXN-9220 (rxn25456_c0), EC 2.1.1.163
   S-Adenosyl-L-methionine + 2-[(2E,6E,10E,14E,18E)-3,7,11,15,19,23-hexamethyltetracosa-2,6,10,14,18,22-hexaen-1-yl]naphthalene-1,4-diol => H+ + S-Adenosyl-homocysteine + Menaquinol6  (cytosol)
   Genes: YP_026269.1